Glycerophospholipid metabolism in Staphylococcus aureus A9635 (part 2 of 2)
Subsystem of AGORA2 Staphylococcus aureus A9635, a genome-scale metabolic model of Staphylococcus aureus A9635, version 2.01. It holds 158 reactions and 22 genes.

80. isopentadecanoyl-1-acylglycerol-3-phosphate O-acyltransferase (ACOAAGPATI15), EC 2.3.1.51
   1-isopentadecanoyl-sn-glycerol 3-phosphate (13-methyl-tetradecanoyl, iso-C15) + fa3coa,Iso-C15:0 CoA Isopentadecanoyl-CoA -> CoA + H+ + 1,2-diisopentadecanoyl-sn-glycerol 3-phosphate (13-methyl-tetradecanoyl, iso-C15)  (cytosol)
   Genes: SALG_RS14230

81. isopentadecanoyl-phosphatidate cytidylyltransferase (DASYNI15), EC 2.7.7.41
   CTP + H+ + 1,2-diisopentadecanoyl-sn-glycerol 3-phosphate (13-methyl-tetradecanoyl, iso-C15) -> CDP-1,2-diisopentadecanoylglycerol (13-methyl-tetradecanoyl, iso-C15) + Diphosphate  (cytosol)
   Genes: SALG_RS12920

82. isopentadecanoyl-CDPdiacylglycerolsn-glycerol-3-phosphate 3-phosphatidyltransferase (PGSAI15), EC 2.7.8.5
   CDP-1,2-diisopentadecanoylglycerol (13-methyl-tetradecanoyl, iso-C15) + Glycerol 3-phosphate -> CMP + H+ + Phosphatidylglycerophosphate (13-methyltetradecanoyl, iso-C15)  (cytosol)
   Genes: SALG_RS12810

83. isohexadecanoyl-glycerol-3-phosphate O-acyltransferase (G3PATI16), EC 2.3.1.15
   Glycerol 3-phosphate + H+ + fa6coa,Iso-C16:0 CoA Isohexadecanoyl-CoA -> 1-isohexadecanoyl-sn-glycerol 3-phosphate (14-methyl-pentadecanoyl, iso-C16) + CoA  (cytosol)
   Genes: SALG_RS17585 and SALG_RS13100

84. isohexadecanoyl-1-acylglycerol-3-phosphate O-acyltransferase (ACOAAGPATI16), EC 2.3.1.51
   1-isohexadecanoyl-sn-glycerol 3-phosphate (14-methyl-pentadecanoyl, iso-C16) + fa6coa,Iso-C16:0 CoA Isohexadecanoyl-CoA -> CoA + H+ + 1,2-diisohexadecanoyl-sn-glycerol 3-phosphate (14-methyl-pentadecanoyl, iso-C16)  (cytosol)
   Genes: SALG_RS14230

85. isohexadecanoyl-phosphatidate cytidylyltransferase (DASYNI16), EC 2.7.7.41
   CTP + H+ + 1,2-diisohexadecanoyl-sn-glycerol 3-phosphate (14-methyl-pentadecanoyl, iso-C16) -> CDP-1,2-diisohexadecanoylglycerol (14-methyl-pentadecanoyl, iso-C16) + Diphosphate  (cytosol)
   Genes: SALG_RS12920

86. isohexadecanoyl-CDPdiacylglycerolsn-glycerol-3-phosphate 3-phosphatidyltransferase (PGSAI16), EC 2.7.8.5
   CDP-1,2-diisohexadecanoylglycerol (14-methyl-pentadecanoyl, iso-C16) + Glycerol 3-phosphate -> CMP + H+ + Phosphatidylglycerophosphate (14-methylpentadecanoyl, iso-C16)  (cytosol)
   Genes: SALG_RS12810

87. isoheptadecanoyl-glycerol-3-phosphate O-acyltransferase (G3PATI17), EC 2.3.1.15
   Glycerol 3-phosphate + fa11coa, Iso-C17:0 CoA Isoheptadecanoyl-CoA -> 1-isoheptadecanoyl-sn-glycerol 3-phosphate (15-methyl-hexadecanoyl, iso-C17) + CoA  (cytosol)
   Genes: SALG_RS13100 and SALG_RS17585

88. isoheptadecanoyl-1-acylglycerol-3-phosphate O-acyltransferase (ACOAAGPATI17), EC 2.3.1.51
   1-isoheptadecanoyl-sn-glycerol 3-phosphate (15-methyl-hexadecanoyl, iso-C17) + fa11coa, Iso-C17:0 CoA Isoheptadecanoyl-CoA -> CoA + 1,2-diisoheptadecanoyl-sn-glycerol 3-phosphate (15-methyl-hexadecanoyl, iso-C17)  (cytosol)
   Genes: SALG_RS14230

89. isoheptadecanoyl-phosphatidate cytidylyltransferase (DASYNI17), EC 2.7.7.41
   CTP + H+ + 1,2-diisoheptadecanoyl-sn-glycerol 3-phosphate (15-methyl-hexadecanoyl, iso-C17) -> CDP-1,2-diisoheptadecanoylglycerol (15-methyl-hexadecanoyl, iso-C17) + Diphosphate  (cytosol)
   Genes: SALG_RS12920

90. isoheptadecanoyl-CDPdiacylglycerolsn-glycerol-3-phosphate 3-phosphatidyltransferase (PGSAI17), EC 2.7.8.5
   CDP-1,2-diisoheptadecanoylglycerol (15-methyl-hexadecanoyl, iso-C17) + Glycerol 3-phosphate -> CMP + H+ + Phosphatidylglycerophosphate (15-methyl-hexadecanoyl, iso-C17)  (cytosol)
   Genes: SALG_RS12810

91. isoheptadecanoyl-Phosphatidylglycerophosphate phosphohydrolase (PGPPI17), EC 3.1.3.27
   H2O + Phosphatidylglycerophosphate (15-methyl-hexadecanoyl, iso-C17) -> Phosphatidylglycerol (15-methyl-hexadecanoyl, iso-C17) + phosphate  (cytosol)

92. isoheptadecanoyl-CDPdiacylglycerol-serine O-phosphatidyltransferase (PSSAI17), EC 2.7.8.8
   CDP-1,2-diisoheptadecanoylglycerol (15-methyl-hexadecanoyl, iso-C17) + L-serine -> CMP + H+ + Phosphatidylserine (15-methyl-hexadecanoyl, iso-C17)  (cytosol)

93. isoheptadecanoyl-phosphatidylserine decarboxylase (PSDI17), EC 4.1.1.65
   H+ + Phosphatidylserine (15-methyl-hexadecanoyl, iso-C17) -> CO2 + Phosphatidylethanolamine (15-methyl-hexadecanoyl, iso-C17)  (cytosol)

94. glycerol-3-phosphate cytidylyltransferase (G3PCT), EC 2.7.7.39
   CTP + Glycerol 3-phosphate + H+ -> CDPglycerol + Diphosphate  (cytosol)
   Genes: SALG_RS09795

95. Glycerol-3-Phosphate Dehydrogenase (NAD) (G3PD1), EC 1.1.1.94
   Glycerol 3-phosphate + NAD+ <-> Dihydroxyacetone phosphate + H+ + NADH  (cytosol)
   Genes: SALG_RS05580

96. Alkaline Phosphatase (ALKP), EC 3.1.3.1
   Dihydroxyacetone phosphate + H2O -> glycerone + phosphate  (cytosol)
   Genes: SALG_RS13115

97. glycerol-3-phosphate dehydrogenase (NADP) (G3PD2), EC 1.1.1.94
   Glycerol 3-phosphate + NADP+ -> Dihydroxyacetone phosphate + H+ + NADPH  (cytosol)
   Genes: SALG_RS05580

98. glycerol-3-phosphate dehydrogenase (ubiquinone-8) (G3PD5), EC 1.1.99.5
   Glycerol 3-phosphate + Ubiquinone-8 -> Dihydroxyacetone phosphate + Ubiquinol-8  (cytosol)
   Genes: SALG_RS12725

99. glycerol-3-phosphate dehydrogenase (menaquinone-8) (G3PD6), EC 1.1.99.5
   Glycerol 3-phosphate + Menaquinone 8 -> Dihydroxyacetone phosphate + Menaquinol 8  (cytosol)
   Genes: SALG_RS12725

100. glycerol-3-phosphate dehydrogenase (demethylmenaquinone-8) (G3PD7), EC 1.1.99.5
   2-Demethylmenaquinone 8 + Glycerol 3-phosphate -> 2-Demethylmenaquinol 8 + Dihydroxyacetone phosphate  (cytosol)
   Genes: SALG_RS12725

101. glycerol 3 phosphate dehydrogenase FAD irreversible (G3PD8i)
   FAD + Glycerol 3-phosphate -> Dihydroxyacetone phosphate + FADH2  (cytosol)
   Genes: SALG_RS12725

102. Phosphatidylserine syntase (n-C18:0) (PSSA180), EC 2.7.8.8
   CDP-1,2-dioctadecanoylglycerol + L-serine -> CMP + H+ + phosphatidylserine (dioctadecanoyl, n-C18:0)  (cytosol)

103. Phosphatidylserine decarboxylase (n-C18:0) (PSD180), EC 4.1.1.65
   H+ + phosphatidylserine (dioctadecanoyl, n-C18:0) -> CO2 + phosphatidylethanolamine (dioctadecanoyl, n-C18:0)  (cytosol)

104. anteisopentadecanoyl-UDP-glucosyltransferase (monoglucosyl) (AIPDUDPMG)
   1,2-Dianteisopentadecanoyl-sn-glycerol + UDPglucose <-> H+ + Monoglucosyl-1,2 dianteisopentadecanoylglycerol + UDP  (cytosol)
   Genes: SALG_RS11010

105. anteisopentadecanoyl-UDP-glucosyltransferase (diglucosyl) (AIPDUDPG)
   Monoglucosyl-1,2 dianteisopentadecanoylglycerol + UDPglucose <-> Diglucosyl-1,2 dianteisopentadecanoylglycerol + H+ + UDP  (cytosol)
   Genes: SALG_RS11010

106. apolipoprotein N acyl transferase (APAT), EC 2.3.1.-
   Acetyl-CoA + H2O + 2,3,4,5-Tetrahydrodipicolinate <-> N Acetyl L 2 amino 6 oxopimelate + CoA  (cytosol)
   Genes: 553583.3.1067.peg

107. 6-carboxyhexanoate-CoA ligase (CHCOAL), EC 6.2.1.14
   ATP + CoA + Pimelate -> AMP + Pimeloyl-CoA + Diphosphate  (cytosol)

108. diacylglycerol kinase (n-C12:0) (DAGK120), EC 2.7.1.107
   1,2-Diacyl-sn-glycerol (didodecanoyl, n-C12:0) + ATP -> ADP + H+ + 1,2-didodecanoyl-sn-glycerol 3-phosphate  (cytosol)
   Genes: SALG_RS13445

109. diacylglycerol kinase (n-C14:0) (DAGK140), EC 2.7.1.107
   1,2-Diacyl-sn-glycerol (ditetradecanoyl, n-C14:0) + ATP -> ADP + H+ + 1,2-ditetradecanoyl-sn-glycerol 3-phosphate  (cytosol)
   Genes: SALG_RS13445

110. diacylglycerol kinase (n-C14:1) (DAGK141), EC 2.7.1.107
   1,2-Diacyl-sn-glycerol (ditetradec-7-enoyl, n-C14:1) + ATP -> ADP + H+ + 1,2-ditetradec-7-enoyl-sn-glycerol 3-phosphate  (cytosol)
   Genes: SALG_RS13445

111. diacylglycerol kinase (n-C16:0) (DAGK160), EC 2.7.1.107
   1,2-Diacyl-sn-glycerol (dihexadecanoyl, n-C16:0) + ATP -> ADP + H+ + 1,2-dihexadecanoyl-sn-glycerol 3-phosphate  (cytosol)
   Genes: SALG_RS13445

112. diacylglycerol kinase (n-C16:1) (DAGK161), EC 2.7.1.107
   1,2-Diacyl-sn-glycerol (dihexadec-9-enoyl, n-C16:1) + ATP -> ADP + H+ + 1,2-dihexadec-9-enoyl-sn-glycerol 3-phosphate  (cytosol)
   Genes: SALG_RS13445

113. diacylglycerol kinase (n-C18:0) (DAGK180), EC 2.7.1.107
   1,2-Diacyl-sn-glycerol (dioctadecanoyl, n-C18:0) + ATP -> ADP + H+ + 1,2-dioctadecanoyl-sn-glycerol 3-phosphate  (cytosol)
   Genes: SALG_RS13445

114. diacylglycerol kinase (n-C18:1) (DAGK181), EC 2.7.1.107
   1,2-Diacyl-sn-glycerol (dioctadec-11-enoyl, n-C18:1) + ATP -> ADP + H+ + 1,2-dioctadec-11-enoyl-sn-glycerol 3-phosphate  (cytosol)
   Genes: SALG_RS13445

115. Glycerophosphodiester Phosphodiesterase (Glycerophosphocholine) (GPDDA1), EC 3.1.4.2, 3.1.4.46
   sn-Glycero-3-phosphocholine + H2O -> Choline + Glycerol 3-phosphate + H+  (cytosol)
   Genes: (SALG_RS12615 or SALG_RS14195) or (SALG_RS15210 or SALG_RS15325)

116. anteisoheptadecanoyl-Diacylglycerol kinase (IAHDGK), EC 2.7.1.107
   1,2-Dianteisoheptadecanoyl-sn-glycerol + ATP -> ADP + H+ + 1,2-dianteisoheptadecanoyl-sn-glycerol 3-phosphate (14-methyl-hexadecanoyl, anteiso-C17)  (cytosol)
   Genes: SALG_RS13445

117. anteisopentadecanoyl-Diacylglycerol kinase (IAPDGK), EC 2.7.1.107
   1,2-Dianteisopentadecanoyl-sn-glycerol + ATP -> ADP + H+ + 1,2-dianteisopentadecanoyl-sn-glycerol 3-phosphate (12-methyl-tetradecanoyl, anteiso-C15)  (cytosol)
   Genes: SALG_RS13445

118. isoheptadecanoyl-Diacylglycerol kinase (IHDGK), EC 2.7.1.107
   1,2-Diisoheptadecanoyl-sn-glycerol + ATP -> ADP + H+ + 1,2-diisoheptadecanoyl-sn-glycerol 3-phosphate (15-methyl-hexadecanoyl, iso-C17)  (cytosol)
   Genes: SALG_RS13445

119. isohexadecanoyl-Diacylglycerol kinase (IHXDGK), EC 2.7.1.107
   1,2-Diisohexadecanoyl-sn-glycerol + ATP -> ADP + H+ + 1,2-diisohexadecanoyl-sn-glycerol 3-phosphate (14-methyl-pentadecanoyl, iso-C16)  (cytosol)
   Genes: SALG_RS13445

120. isopentadecanoyl-Diacylglycerol kinase (IPDGK), EC 2.7.1.107
   1,2-Diisopentadecanoyl-sn-glycerol + ATP -> ADP + H+ + 1,2-diisopentadecanoyl-sn-glycerol 3-phosphate (13-methyl-tetradecanoyl, iso-C15)  (cytosol)
   Genes: SALG_RS13445

121. isotetradecanoyl-Diacylglycerol kinase (ITDGK), EC 2.7.1.107
   1,2-Diisotetradecanoyl-sn-glycerol + ATP -> ADP + H+ + 1,2-diisotetradecanoyl-sn-glycerol 3-phosphate (12-methyl-tridecanoyl, iso-C14)  (cytosol)
   Genes: SALG_RS13445

122. Lysophospholipase L1 (2-acylglycerophosphoethanolamine, n-C12:0) (LPLIPAL1E120), EC 3.1.1.5
   1-Acyl-sn-glycero-3-phosphoethanolamine (n-C12:0) + H2O -> laurate + sn-Glycero-3-phosphoethanolamine + H+  (cytosol)
   Genes: SALG_RS14430 or SALG_RS12720

123. Glycerophosphodiester phosphodiesterase (Glycerophosphoethanolamine) (GPDDA2), EC 3.1.4.46
   sn-Glycero-3-phosphoethanolamine + H2O -> Ethanolamine + Glycerol 3-phosphate + H+  (cytosol)
   Genes: (SALG_RS12615 or SALG_RS14195) or (SALG_RS15325 or SALG_RS15210)

124. Lysophospholipase L1 (2-acylglycerophosphoethanolamine, n-C14:0) (LPLIPAL1E140), EC 3.1.1.5
   1-Acyl-sn-glycero-3-phosphoethanolamine (n-C14:0) + H2O -> sn-Glycero-3-phosphoethanolamine + H+ + tetradecanoate (n-C14:0)  (cytosol)
   Genes: SALG_RS12720 or SALG_RS14430

125. Lysophospholipase L1 (2-acylglycerophosphoethanolamine, n-C14:1) (LPLIPAL1E141), EC 3.1.1.5
   1-Acyl-sn-glycero-3-phosphoethanolamine (n-C14:1) + H2O -> sn-Glycero-3-phosphoethanolamine + H+ + tetradecenoate (n-C14:1)  (cytosol)
   Genes: SALG_RS12720 or SALG_RS14430

126. Lysophospholipase L1 (2-acylglycerophosphoethanolamine, n-C16:0) (LPLIPAL1E160), EC 3.1.1.5
   1-Acyl-sn-glycero-3-phosphoethanolamine (n-C16:0) + H2O -> sn-Glycero-3-phosphoethanolamine + H+ + Hexadecanoate (n-C16:0)  (cytosol)
   Genes: SALG_RS14430 or SALG_RS12720

127. Lysophospholipase L1 (2-acylglycerophosphoethanolamine, n-C16:1) (LPLIPAL1E161), EC 3.1.1.5
   1-Acyl-sn-glycero-3-phosphoethanolamine (n-C16:1) + H2O -> sn-Glycero-3-phosphoethanolamine + H+ + Hexadecenoate (n-C16:1)  (cytosol)
   Genes: SALG_RS14430 or SALG_RS12720

128. Lysophospholipase L1 (2-acylglycerophosphoethanolamine, n-C18:0) (LPLIPAL1E180), EC 3.1.1.5
   1-Acyl-sn-glycero-3-phosphoethanolamine (n-C18:0) + H2O -> sn-Glycero-3-phosphoethanolamine + H+ + octadecanoate (n-C18:0)  (cytosol)
   Genes: SALG_RS12720 or SALG_RS14430

129. Lysophospholipase L1 (2-acylglycerophosphoethanolamine, n-C18:1) (LPLIPAL1E181), EC 3.1.1.5
   1-Acyl-sn-glycero-3-phosphoethanolamine (n-C18:1) + H2O -> sn-Glycero-3-phosphoethanolamine + H+ + octadecenoate (n-C18:1)  (cytosol)
   Genes: SALG_RS14430 or SALG_RS12720

130. Lysophospholipase L1 (2-acylglycerophosphoglycerol, n-C12:0) (LPLIPAL1G120), EC 3.1.1.5
   1-Acyl-sn-glycero-3-phosphoglycerol (n-C12:0) + H2O -> laurate + Glycerophosphoglycerol + H+  (cytosol)
   Genes: SALG_RS12720 or SALG_RS14430

131. Glycerophosphodiester phosphodiesterase (Glycerophosphoglycerol) (GPDDA4), EC 3.1.4.46
   Glycerophosphoglycerol + H2O -> Glycerol 3-phosphate + Glycerol + H+  (cytosol)
   Genes: (SALG_RS12615 or SALG_RS14195) or (SALG_RS15325 or SALG_RS15210)

132. Lysophospholipase L1 (2-acylglycerophosphoglycerol, n-C14:0) (LPLIPAL1G140), EC 3.1.1.5
   1-Acyl-sn-glycero-3-phosphoglycerol (n-C14:0) + H2O -> Glycerophosphoglycerol + H+ + tetradecanoate (n-C14:0)  (cytosol)
   Genes: SALG_RS14430 or SALG_RS12720

133. Lysophospholipase L1 (2-acylglycerophosphoglycerol, n-C14:1) (LPLIPAL1G141), EC 3.1.1.5
   1-Acyl-sn-glycero-3-phosphoglycerol (n-C14:1) + H2O -> Glycerophosphoglycerol + H+ + tetradecenoate (n-C14:1)  (cytosol)
   Genes: SALG_RS14430 or SALG_RS12720

134. Lysophospholipase L1 (2-acylglycerophosphoglycerol, n-C16:0) (LPLIPAL1G160), EC 3.1.1.5
   1-Acyl-sn-glycero-3-phosphoglycerol (n-C16:0) + H2O -> Glycerophosphoglycerol + H+ + Hexadecanoate (n-C16:0)  (cytosol)
   Genes: SALG_RS12720 or SALG_RS14430

135. Lysophospholipase L1 (2-acylglycerophosphoglycerol, n-C16:1) (LPLIPAL1G161), EC 3.1.1.5
   1-Acyl-sn-glycero-3-phosphoglycerol (n-C16:1) + H2O -> Glycerophosphoglycerol + H+ + Hexadecenoate (n-C16:1)  (cytosol)
   Genes: SALG_RS14430 or SALG_RS12720

136. Lysophospholipase L1 (2-acylglycerophosphoglycerol, n-C18:0) (LPLIPAL1G180), EC 3.1.1.5
   1-Acyl-sn-glycero-3-phosphoglycerol (n-C18:0) + H2O -> Glycerophosphoglycerol + H+ + octadecanoate (n-C18:0)  (cytosol)
   Genes: SALG_RS14430 or SALG_RS12720

137. Lysophospholipase L1 (2-acylglycerophosphoglycerol, n-C18:1) (LPLIPAL1G181), EC 3.1.1.5
   1-Acyl-sn-glycero-3-phosphoglycerol (n-C18:1) + H2O -> Glycerophosphoglycerol + H+ + octadecenoate (n-C18:1)  (cytosol)
   Genes: SALG_RS12720 or SALG_RS14430

138. Lysophospholipase L2 (2-acylglycerophosphotidate, n-C12:0) (LPLIPAL2A120), EC 3.1.1.5
   2-dodecanoyl-sn-glycerol 3-phosphate + H2O -> laurate + Glycerol 3-phosphate + 2 H+  (cytosol)
   Genes: SALG_RS12720 or SALG_RS14430

139. Lysophospholipase L2 (2-acylglycerophosphotidate, n-C14:0) (LPLIPAL2A140), EC 3.1.1.5
   2-tetradecanoyl-sn-glycerol 3-phosphate + H2O -> Glycerol 3-phosphate + 2 H+ + tetradecanoate (n-C14:0)  (cytosol)
   Genes: SALG_RS14430 or SALG_RS12720

140. Lysophospholipase L2 (2-acylglycerophosphotidate, n-C14:1) (LPLIPAL2A141), EC 3.1.1.5
   2-tetradec-7-enoyl-sn-glycerol 3-phosphate + H2O -> Glycerol 3-phosphate + 2 H+ + tetradecenoate (n-C14:1)  (cytosol)
   Genes: SALG_RS12720 or SALG_RS14430

141. Lysophospholipase L2 (2-acylglycerophosphotidate, n-C16:0) (LPLIPAL2A160), EC 3.1.1.5
   2-hexadecanoyl-sn-glycerol 3-phosphate + H2O -> Glycerol 3-phosphate + 2 H+ + Hexadecanoate (n-C16:0)  (cytosol)
   Genes: SALG_RS14430 or SALG_RS12720

142. Lysophospholipase L2 (2-acylglycerophosphotidate, n-C16:1) (LPLIPAL2A161), EC 3.1.1.5
   2-hexadec-9-enoyl-sn-glycerol 3-phosphate + H2O -> Glycerol 3-phosphate + 2 H+ + Hexadecenoate (n-C16:1)  (cytosol)
   Genes: SALG_RS14430 or SALG_RS12720

143. Lysophospholipase L2 (2-acylglycerophosphotidate, n-C18:0) (LPLIPAL2A180), EC 3.1.1.5
   2-octadecanoyl-sn-glycerol 3-phosphate + H2O -> Glycerol 3-phosphate + 2 H+ + octadecanoate (n-C18:0)  (cytosol)
   Genes: SALG_RS12720 or SALG_RS14430

144. Lysophospholipase L2 (2-acylglycerophosphotidate, n-C18:1) (LPLIPAL2A181), EC 3.1.1.5
   2-octadec-11-enoyl-sn-glycerol 3-phosphate + H2O -> Glycerol 3-phosphate + 2 H+ + octadecenoate (n-C18:1)  (cytosol)
   Genes: SALG_RS12720 or SALG_RS14430

145. Lysophospholipase L2 (2-acylglycerophosphoethanolamine, n-C12:0) (LPLIPAL2E120), EC 3.1.1.5
   2-Acyl-sn-glycero-3-phosphoethanolamine (n-C12:0) + H2O -> laurate + sn-Glycero-3-phosphoethanolamine + H+  (cytosol)
   Genes: SALG_RS12720 or SALG_RS14430

146. Lysophospholipase L2 (2-acylglycerophosphoethanolamine, n-C14:0) (LPLIPAL2E140), EC 3.1.1.5
   2-Acyl-sn-glycero-3-phosphoethanolamine (n-C14:0) + H2O -> sn-Glycero-3-phosphoethanolamine + H+ + tetradecanoate (n-C14:0)  (cytosol)
   Genes: SALG_RS14430 or SALG_RS12720

147. Lysophospholipase L2 (2-acylglycerophosphoethanolamine, n-C14:1) (LPLIPAL2E141), EC 3.1.1.5
   2-Acyl-sn-glycero-3-phosphoethanolamine (n-C14:1) + H2O -> sn-Glycero-3-phosphoethanolamine + H+ + tetradecenoate (n-C14:1)  (cytosol)
   Genes: SALG_RS12720 or SALG_RS14430

148. Lysophospholipase L2 (2-acylglycerophosphoethanolamine, n-C16:0) (LPLIPAL2E160), EC 3.1.1.5
   2-Acyl-sn-glycero-3-phosphoethanolamine (n-C16:0) + H2O -> sn-Glycero-3-phosphoethanolamine + H+ + Hexadecanoate (n-C16:0)  (cytosol)
   Genes: SALG_RS12720 or SALG_RS14430

149. Lysophospholipase L2 (2-acylglycerophosphoethanolamine, n-C16:1) (LPLIPAL2E161), EC 3.1.1.5
   2-Acyl-sn-glycero-3-phosphoethanolamine (n-C16:1) + H2O -> sn-Glycero-3-phosphoethanolamine + H+ + Hexadecenoate (n-C16:1)  (cytosol)
   Genes: SALG_RS12720 or SALG_RS14430

150. Lysophospholipase L2 (2-acylglycerophosphoethanolamine, n-C18:0) (LPLIPAL2E180), EC 3.1.1.5
   2-Acyl-sn-glycero-3-phosphoethanolamine (n-C18:0) + H2O -> sn-Glycero-3-phosphoethanolamine + H+ + octadecanoate (n-C18:0)  (cytosol)
   Genes: SALG_RS14430 or SALG_RS12720

151. Lysophospholipase L2 (2-acylglycerophosphoethanolamine, n-C18:1) (LPLIPAL2E181), EC 3.1.1.5
   2-Acyl-sn-glycero-3-phosphoethanolamine (n-C18:1) + H2O -> sn-Glycero-3-phosphoethanolamine + H+ + octadecenoate (n-C18:1)  (cytosol)
   Genes: SALG_RS12720 or SALG_RS14430

152. Lysophospholipase L2 (2-acylglycerophosphoglycerol, n-C12:0) (LPLIPAL2G120), EC 3.1.1.5
   2-Acyl-sn-glycero-3-phosphoglycerol (n-C12:0) + H2O -> laurate + Glycerophosphoglycerol + H+  (cytosol)
   Genes: SALG_RS12720 or SALG_RS14430

153. Lysophospholipase L2 (2-acylglycerophosphoglycerol, n-C14:0) (LPLIPAL2G140), EC 3.1.1.5
   2-Acyl-sn-glycero-3-phosphoglycerol (n-C14:0) + H2O -> Glycerophosphoglycerol + H+ + tetradecanoate (n-C14:0)  (cytosol)
   Genes: SALG_RS14430 or SALG_RS12720

154. Lysophospholipase L2 (2-acylglycerophosphoglycerol, n-C14:1) (LPLIPAL2G141), EC 3.1.1.5
   2-Acyl-sn-glycero-3-phosphoglycerol (n-C14:1) + H2O -> Glycerophosphoglycerol + H+ + tetradecenoate (n-C14:1)  (cytosol)
   Genes: SALG_RS12720 or SALG_RS14430

155. Lysophospholipase L2 (2-acylglycerophosphoglycerol, n-C16:0) (LPLIPAL2G160), EC 3.1.1.5
   2-Acyl-sn-glycero-3-phosphoglycerol (n-C16:0) + H2O -> Glycerophosphoglycerol + H+ + Hexadecanoate (n-C16:0)  (cytosol)
   Genes: SALG_RS12720 or SALG_RS14430

156. Lysophospholipase L2 (2-acylglycerophosphoglycerol, n-C16:1) (LPLIPAL2G161), EC 3.1.1.5
   2-Acyl-sn-glycero-3-phosphoglycerol (n-C16:1) + H2O -> Glycerophosphoglycerol + H+ + Hexadecenoate (n-C16:1)  (cytosol)
   Genes: SALG_RS14430 or SALG_RS12720

157. Lysophospholipase L2 (2-acylglycerophosphoglycerol, n-C18:0) (LPLIPAL2G180), EC 3.1.1.5
   2-Acyl-sn-glycero-3-phosphoglycerol (n-C18:0) + H2O -> Glycerophosphoglycerol + H+ + octadecanoate (n-C18:0)  (cytosol)
   Genes: SALG_RS12720 or SALG_RS14430

158. Lysophospholipase L2 (2-acylglycerophosphoglycerol, n-C18:1) (LPLIPAL2G181), EC 3.1.1.5
   2-Acyl-sn-glycero-3-phosphoglycerol (n-C18:1) + H2O -> Glycerophosphoglycerol + H+ + octadecenoate (n-C18:1)  (cytosol)
   Genes: SALG_RS12720 or SALG_RS14430